One subsystem of Rectum.out.p_ctg.gfa.seq.fa.len.circular.fa.047 (ParkinsonLab/ChickenGIT_modeling), a genome-scale metabolic model of an organism or community that the file does not name: 5 reactions and 1 gene.

1. alpha-D-Glucose 1-phosphate 1,6-phosphomutase, EC 5.4.2.2, 2.7.5.1
   Glucose-1-phosphate ⇌ D-glucose-6-phosphate  (cytosol)
   Genes: Rectum_out_p_ctg_gfa_seq_fa_len_circular_1077247_1075910
   KEGG R08639; MetaNetX MNXR102548

2. D-Ribose 1,5-phosphomutase, EC 5.4.2.2, 2.7.5.1
   Ribose 1-phosphate ⇌ ribose-5-phosphate  (cytosol)
   Genes: Rectum_out_p_ctg_gfa_seq_fa_len_circular_1077247_1075910
   MetaNetX MNXR106810

3. alpha-D-Hexose 1-phosphate 1,6-phosphomutase, EC 5.4.2.2, 2.7.5.1
   alpha-D-Hexose 1-phosphate ⇌ alpha-D-Hexose 6-phosphate  (cytosol)
   Genes: Rectum_out_p_ctg_gfa_seq_fa_len_circular_1077247_1075910
   KEGG R03319; MetaNetX MNXR108091

4. alpha-D-glucose 1,6-phosphomutase, EC 5.4.2.2, 2.7.5.1
   Glucose-1-phosphate ⇌ beta-D-Glucose 6-phosphate  (cytosol)
   Genes: Rectum_out_p_ctg_gfa_seq_fa_len_circular_1077247_1075910

5. D-Ribose 1,5-phosphomutase, EC 5.4.2.2, 2.7.5.1
   Ribose 1-phosphate ⇌ alpha-D-Ribose 5-phosphate  (cytosol)
   Genes: Rectum_out_p_ctg_gfa_seq_fa_len_circular_1077247_1075910

Subsystem: CDP-6-deoxy-D-gulose biosynthesis